Pathway: Biosynthesis of nucleotide sugars - Zymomonas mobilis subsp. mobilis ATCC 29191
KEGG pathway zmb01250
Organism: Zymomonas mobilis subsp. mobilis ATCC 29191 (Prokaryotes > Bacteria > Alphaproteobacteria > Zymomonas)
Projected from a reference pathway through KEGG orthologs, so not all of it need apply to this organism.
Class: Pathway map

[UDP-MurNAc biosynthesis, Fru-6P => UDP-MurNAc (module M00995, complete in this genome)]
1. D-Fructose 6-phosphate => D-Glucosamine 6-phosphate. L-Glutamine + D-Fructose 6-phosphate <=> L-Glutamate + D-Glucosamine 6-phosphate (R00768, EC 2.6.1.16). Catalysed by glutamine---fructose-6-phosphate transaminase (isomerizing): ZZ6_1146.
2. D-Glucosamine 6-phosphate => alpha-D-Glucosamine 1-phosphate. alpha-D-Glucosamine 1-phosphate <=> D-Glucosamine 6-phosphate (R02060, EC 5.4.2.10). Catalysed by phosphoglucosamine mutase: ZZ6_0308.
3. alpha-D-Glucosamine 1-phosphate => N-Acetyl-alpha-D-glucosamine 1-phosphate. Acetyl-CoA + alpha-D-Glucosamine 1-phosphate <=> CoA + N-Acetyl-alpha-D-glucosamine 1-phosphate (R05332, EC 2.3.1.157). Catalysed by bifunctional UDP-N-acetylglucosamine pyrophosphorylase / glucosamine-1-phosphate N-acetyltransferase: ZZ6_0768.
4. N-Acetyl-alpha-D-glucosamine 1-phosphate => UDP-N-acetyl-alpha-D-glucosamine. UTP + N-Acetyl-alpha-D-glucosamine 1-phosphate <=> Diphosphate + UDP-N-acetyl-alpha-D-glucosamine (R00416, EC 2.7.7.23). Catalysed by bifunctional UDP-N-acetylglucosamine pyrophosphorylase / glucosamine-1-phosphate N-acetyltransferase: ZZ6_0768.
5. UDP-N-acetyl-alpha-D-glucosamine => UDP-N-acetyl-3-(1-carboxyvinyl)-D-glucosamine. Phosphoenolpyruvate + UDP-N-acetyl-alpha-D-glucosamine <=> UDP-N-acetyl-3-(1-carboxyvinyl)-D-glucosamine + Orthophosphate (R00660, EC 2.5.1.7). Catalysed by UDP-N-acetylglucosamine 1-carboxyvinyltransferase: ZZ6_1393.
6. UDP-N-acetyl-3-(1-carboxyvinyl)-D-glucosamine => UDP-N-acetylmuramate. UDP-N-acetylmuramate + NAD+ <=> UDP-N-acetyl-3-(1-carboxyvinyl)-D-glucosamine + NADH + H+ (R03191, EC 1.3.1.98). Catalysed by UDP-N-acetylmuramate dehydrogenase: ZZ6_0459. Alternatively: UDP-N-acetylmuramate + NADP+ <=> UDP-N-acetyl-3-(1-carboxyvinyl)-D-glucosamine + NADPH + H+ (R03192, EC 1.3.1.98). Catalysed by UDP-N-acetylmuramate dehydrogenase: ZZ6_0459.

[UDP-GlcA/GalA biosynthesis, UDP-Glc => UDP-GlcA => UDP-GalA (module M00999, complete in this genome)]
1. UDP-glucose => UDP-glucuronate. UDP-glucose + H2O + 2 NAD+ <=> UDP-glucuronate + 2 NADH + 2 H+ (R00286, EC 1.1.1.22). Catalysed by UDPglucose 6-dehydrogenase: ZZ6_0474.
2. UDP-glucuronate <=> UDP-D-galacturonate (R01385, EC 5.1.3.6). Catalysed by UDP-glucuronate 4-epimerase: ZZ6_0360.

[CMP-KDO biosynthesis, ribulose-5P => CMP-KDO (module M00063, partly present)]
1. D-Ribulose 5-phosphate => D-Arabinose 5-phosphate. D-Arabinose 5-phosphate <=> D-Ribulose 5-phosphate (R01530, EC 5.3.1.13). Catalysed by arabinose-5-phosphate isomerase: ZZ6_1565.
2. D-Arabinose 5-phosphate => 3-Deoxy-D-manno-octulosonate 8-phosphate. 3-Deoxy-D-manno-octulosonate 8-phosphate + Orthophosphate <=> Phosphoenolpyruvate + D-Arabinose 5-phosphate + H2O (R03254, EC 2.5.1.55). Catalysed by 2-dehydro-3-deoxyphosphooctonate aldolase (KDO 8-P synthase): ZZ6_1604.
3. 3-Deoxy-D-manno-octulosonate 8-phosphate => 3-Deoxy-D-manno-octulosonate. Reaction R03350. No gene is listed for this step.
4. 3-Deoxy-D-manno-octulosonate => CMP-3-deoxy-D-manno-octulosonate. CTP + 3-Deoxy-D-manno-octulosonate <=> Diphosphate + CMP-3-deoxy-D-manno-octulosonate (R03351, EC 2.7.7.38). Catalysed by 3-deoxy-manno-octulosonate cytidylyltransferase (CMP-KDO synthetase): ZZ6_1603.

[UDP-Glc biosynthesis, Glc => UDP-Glc (module M00549, partly present)]
1. alpha-D-Glucose => alpha-D-Glucose 6-phosphate. ATP + alpha-D-Glucose <=> ADP + alpha-D-Glucose 6-phosphate (R01786, EC 2.7.1.2). Catalysed by glucokinase: ZZ6_0879.
2. alpha-D-Glucose 6-phosphate => D-Glucose 1-phosphate. Reaction R00959. No gene is listed for this step.
3. D-Glucose 1-phosphate => UDP-glucose. UTP + D-Glucose 1-phosphate <=> Diphosphate + UDP-glucose (R00289, EC 2.7.7.9). Catalysed by UTP--glucose-1-phosphate uridylyltransferase: ZZ6_1357.

[UDP-MurNAc biosynthesis, anhMurNAc => UDP-MurNAc (module M00996, partly present)]
1. 1,6-Anhydro-N-acetyl-beta-muramate => N-Acetylmuramic acid 6-phosphate. ATP + 1,6-Anhydro-N-acetyl-beta-muramate + H2O <=> ADP + N-Acetylmuramic acid 6-phosphate (R12755, EC 2.7.1.170). Catalysed by anhydro-N-acetylmuramic acid kinase: ZZ6_1472.
2. N-Acetylmuramic acid 6-phosphate => N-Acetylmuramate. Reaction R11785. No gene is listed for this step.
3. N-Acetylmuramate => N-Acetylmuramic acid alpha-1-phosphate. Reaction R11024. No gene is listed for this step.
4. N-Acetylmuramic acid alpha-1-phosphate => UDP-N-acetylmuramate. N-Acetylmuramic acid alpha-1-phosphate + UTP <=> UDP-N-acetylmuramate + Diphosphate (R11025, EC 2.7.7.99). Catalysed by N-acetyl-alpha-D-muramate 1-phosphate uridylyltransferase: ZZ6_0221.

[GDP-Man biosynthesis, Man => GDP-Man (module M01015, partly present)]
1. D-Mannose => D-Mannose 6-phosphate. Reaction R01326. No gene is listed for this step.
2. D-Mannose 6-phosphate <=> D-Mannose 1-phosphate (R01818, EC 5.4.2.8). Catalysed by phosphomannomutase: ZZ6_0906.
3. D-Mannose 1-phosphate => GDP-mannose. GTP + D-Mannose 1-phosphate <=> Diphosphate + GDP-mannose (R00885, EC 2.7.7.13). Catalysed by mannose-1-phosphate guanylyltransferase: ZZ6_0099.

[Further reactions]
- UDP-glucose <=> UDP-alpha-D-galactose (R00291, EC 5.1.3.2). Catalysed by UDP-glucose 4-epimerase: ZZ6_1094.
- alpha-D-Glucose 6-phosphate <=> D-Fructose 6-phosphate (R13199, EC 5.3.1.9). Catalysed by glucose-6-phosphate isomerase: ZZ6_0123.
- D-Fructose => D-Fructose 6-phosphate. ATP + D-Fructose <=> ADP + D-Fructose 6-phosphate (R00760, EC 2.7.1.4). Catalysed by fructokinase: ZZ6_1399.

[Modules complete in this genome]
- UDP-GlcNAc biosynthesis, prokaryotes, Fru-6P => UDP-GlcNAc (M00909)
- UDP-MurNAc biosynthesis, Fru-6P => UDP-MurNAc (M00995)
- UDP-GlcA/GalA biosynthesis, UDP-Glc => UDP-GlcA => UDP-GalA (M00999)
